One subsystem of KBase model GCF_001941805.1, a genome-scale metabolic model of Acinetobacter junii: 11 reactions and 12 genes.
The model file names no subsystems; reactions are grouped by the subsystem or pathway that their identifiers have in BiGG, VMH, KEGG or MetaCyc, so a group may be only a fragment of its pathway.

1. Na+/glutamate symport
   L-Glutamate [extracellular space] + Na+ [extracellular space] ⇌ L-Glutamate [cytosol] + Na+ [cytosol]
   Genes: (BVL33_RS14110 and BVL33_RS03335) or BVL33_RS13335

2. nonpolar-amino-acid-transporting ATPase, EC 3.6.3.22
   H2O [cytosol] + ATP [cytosol] + L-Methionine [extracellular space] → ADP [cytosol] + Phosphate [cytosol] + L-Methionine [cytosol] + H+ [cytosol]
   Genes: BVL33_RS11440 and BVL33_RS12330

3. ethanesulfonate transport via ABC system
   H2O [cytosol] + ATP [cytosol] + ethanesulfonate [extracellular space] → ADP [cytosol] + Phosphate [cytosol] + H+ [cytosol] + ethanesulfonate [cytosol]
   Genes: BVL33_RS01130 and BVL33_RS01125 and BVL33_RS01115 and BVL33_RS01110

4. ATP phosphohydrolase (taurine-importing), EC 3.6.3.36, 3.A.1.17.-
   H2O [cytosol] + ATP [cytosol] + Taurine [extracellular space] → ADP [cytosol] + Phosphate [cytosol] + H+ [cytosol] + Taurine [cytosol]
   Genes: (BVL33_RS01130 and BVL33_RS01125 and BVL33_RS01115 and BVL33_RS01110) or BVL33_RS06600 or BVL33_RS06595 or BVL33_RS06605

5. D-methionine transport via ABC system, EC 7.4.2.j
   H2O [cytosol] + ATP [cytosol] + D-Methionine [extracellular space] → ADP [cytosol] + Phosphate [cytosol] + H+ [cytosol] + D-Methionine [cytosol]
   Genes: BVL33_RS11440 and BVL33_RS12330

6. Isethionate transport via ABC system
   H2O [cytosol] + ATP [cytosol] + Isethionate [extracellular space] → ADP [cytosol] + Phosphate [cytosol] + H+ [cytosol] + Isethionate [cytosol]
   Genes: BVL33_RS01130 and BVL33_RS01125 and BVL33_RS01115 and BVL33_RS01110

7. butanesulfonate transport via ABC system
   H2O [cytosol] + ATP [cytosol] + butanesulfonate [extracellular space] → ADP [cytosol] + Phosphate [cytosol] + H+ [cytosol] + butanesulfonate [cytosol]
   Genes: BVL33_RS01130 and BVL33_RS01125 and BVL33_RS01115 and BVL33_RS01110

8. sulfoacetate transport via ABC system
   H2O [cytosol] + ATP [cytosol] + Sulfoacetate [extracellular space] → ADP [cytosol] + Phosphate [cytosol] + H+ [cytosol] + Sulfoacetate [cytosol]
   Genes: BVL33_RS01130 and BVL33_RS01125 and BVL33_RS01115 and BVL33_RS01110

9. methanesulfonate transport via ABC system
   H2O [cytosol] + ATP [cytosol] + methanesulfonate [extracellular space] → ADP [cytosol] + Phosphate [cytosol] + H+ [cytosol] + methanesulfonate [cytosol]
   Genes: BVL33_RS01130 and BVL33_RS01125 and BVL33_RS01115 and BVL33_RS01110

10. manganese transport in via proton symport, EC 2.A.55.-.-
   Mn2+ [extracellular space] + H+ [extracellular space] → Mn2+ [cytosol] + H+ [cytosol]

11. D-glucose transport via PEP:Pyr PTS
   D-Glucose [extracellular space] + Phosphoenolpyruvate [cytosol] → Pyruvate [cytosol] + D-glucose-6-phosphate [cytosol]

Genes: BVL33_RS14110, BVL33_RS03335, BVL33_RS13335, BVL33_RS11440, BVL33_RS12330, BVL33_RS01130, BVL33_RS01125, BVL33_RS01115, BVL33_RS01110, BVL33_RS06600, BVL33_RS06595, BVL33_RS06605

Subsystem: Transport, Inner Membrane